A KEGG organism pathway
Organism: Klebsiella pneumoniae 32192 (Prokaryotes > Bacteria > Enterobacteria > Klebsiella)
Genes are placed on KEGG's reference pathway by orthology. The organism may not use every step.

Reactions:
trans-3-Chloro-2-propene-1-ol => trans-3-Chloroallyl aldehyde. trans-3-Chloro-2-propene-1-ol + NAD+ <=> trans-3-Chloroallyl aldehyde + NADH + H+ (R05233, EC 1.1.1.1). Catalysed by alcohol dehydrogenase: KU54_026485; S-(hydroxymethyl)glutathione dehydrogenase / alcohol dehydrogenase: KU54_011680; acetaldehyde dehydrogenase / alcohol dehydrogenase: KU54_010380; alcohol dehydrogenase, propanol-preferring: adhP (KU54_012195).
cis-3-Chloro-2-propene-1-ol => cis-3-Chloroallyl aldehyde. cis-3-Chloro-2-propene-1-ol + NAD+ <=> cis-3-Chloroallyl aldehyde + NADH + H+ (R05234, EC 1.1.1.1). Catalysed by alcohol dehydrogenase: KU54_026485; S-(hydroxymethyl)glutathione dehydrogenase / alcohol dehydrogenase: KU54_011680; acetaldehyde dehydrogenase / alcohol dehydrogenase: KU54_010380; alcohol dehydrogenase, propanol-preferring: adhP.

This pathway is Chloroalkane and chloroalkene degradation - Klebsiella pneumoniae 32192.
KEGG pathway kpne00625
Class: Metabolism > Xenobiotics biodegradation and metabolism
